EMBL GEMs Corynebacterium durum F0235: Folate Metabolism
Organism: Corynebacterium durum F0235
11 reactions and 8 genes.
The model file names no subsystems; reactions are grouped by the subsystem or pathway that their identifiers have in BiGG, VMH, KEGG or MetaCyc, so a group may be only a fragment of its pathway.

reaction | equation | compartment | EC | gene rule | PMID
Folate reductase | NADPH + Folate -> 7,8-Dihydrofolate + NADP+ | cytosol | 1.5.1.3 | WP_006063214.1 | -
Glycolaldehyde dehydrogenase | Glycolaldehyde + H2O + NAD+ -> Glycolate + 2 H+ + NADH | cytosol | 1.2.1.21 | WP_006062905.1 or WP_006062958.1 | -
2-amino-4-hydroxy-6-hydroxymethyldihydropteridine diphosphokinase | ATP + 2 Amino 4 hydroxy 6 hydroxymethyl 7 8 dihydropteridine -> AMP + H+ + 2 Amino 4 hydroxy 6 hydroxymethyl 7 8 dihydropteridine diphosphate | cytosol | - | folK [WP_006062376_1] | -
Dihydropteroate synthase | 4-Aminobenzoate + 2 Amino 4 hydroxy 6 hydroxymethyl 7 8 dihydropteridine diphosphate -> Dihydropteroate + Diphosphate | cytosol | 2.5.1.15 | WP_006062374.1 | -
Methylenetetrahydrofolate dehydrogenase (NADP) | 5,10-Methylenetetrahydrofolate + NADP+ <-> 5,10-Methenyltetrahydrofolate + NADPH | cytosol | 1.5.1.5 | WP_081598625.1 | -
Methenyltetrahydrofolate cyclohydrolase | H2O + 5,10-Methenyltetrahydrofolate <-> 10-Formyltetrahydrofolate + H+ | cytosol | 3.5.4.9 | WP_081598625.1 | -
Formyltetrahydrofolate deformylase | 10-Formyltetrahydrofolate + H2O -> Formate + H+ + 5,6,7,8-Tetrahydrofolate | cytosol | 3.5.1.10 | WP_006062783.1 | -
Methylenetetrahydrofolate dehydrogenase  NAD | 5,10-Methylenetetrahydrofolate + NAD+ -> 5,10-Methenyltetrahydrofolate + NADH | cytosol | 1.5.1.15 | WP_081598625.1 | -
5,10-methylenetetrahydrofolate reductase (NADH) | 2 H+ + 5,10-Methylenetetrahydrofolate + NADH -> 5-Methyltetrahydrofolate + NAD+ | cytosol | 1.5.1.20 | WP_040360138.1 | -
5,10-methylenetetrahydrofolate reductase (NADH) | H+ + 5,10-Methylenetetrahydrofolate + NADH -> 5-Methyltetrahydrofolate + NAD+ | cytosol | 1.5.1.20 | WP_040360138.1 | -
5 10 methylenetetrahydrofolatereductase  NADPH | 2 H+ + 5,10-Methylenetetrahydrofolate + NADPH -> 5-Methyltetrahydrofolate + NADP+ | cytosol | 1.5.1.20 | WP_040360138.1 | -